combined_model (LewisLabUCSD/celegans_reconciliation): Peroxisomal fatty acid beta oxidation
Organism: an organism or community that the file does not name
29 reactions and 13 genes.

reaction | equation | compartment | EC | gene rule | PMID
Beta oxidation of oleic acid (peroxisomal) | H2O + NAD+ + CoA + O2 + Octadecenoyl-CoA (n-C18:1CoA) => H+ + NADH + Acetyl-CoA + Hydrogen peroxide + Palmitoleyl-coA | cytosol | - | (C48B4.1 or acox-1 or F08A8.2 or F08A8.3 or F08A8.4 or F25C8.1 or F58F9.7 or F59F4.1) and (dhs-28 or maoc-1) and daf-22 | -
Beta oxidation of palmitoleic acid (peroxisomal) | 4 H2O + 4 NAD+ + 4 CoA + 3 O2 + Palmitoleyl-coA => 4 H+ + 4 NADH + 4 Acetyl-CoA + 3 Hydrogen peroxide + Octanoyl-CoA (n-C8:0CoA) | cytosol | - | (C48B4.1 or acox-1 or F08A8.2 or F08A8.3 or F08A8.4 or F25C8.1 or F58F9.7 or F59F4.1) and F58A6.1 and (dhs-28 or maoc-1) and daf-22 | -
Beta oxidation of vaccenic acid (peroxisomal) | 5 H2O + 5 NAD+ + 5 CoA + 4 O2 + Vaccenyl coenzyme A => 5 H+ + 5 NADH + 5 Acetyl-CoA + 4 Hydrogen peroxide + Octanoyl-CoA (n-C8:0CoA) | cytosol | - | (C48B4.1 or acox-1 or F08A8.2 or F08A8.3 or F08A8.4 or F25C8.1 or F58F9.7 or F59F4.1) and F58A6.1 and (dhs-28 or maoc-1) and daf-22 | -
Beta oxidation of linoleic acid (peroxisomal) | 2 H2O + 2 NAD+ + 2 CoA + 2 O2 + linoleic coenzyme A => 2 H+ + 2 NADH + 2 Acetyl-CoA + 2 Hydrogen peroxide + Intermediary fatty acid C14:2 | cytosol | - | (C48B4.1 or acox-1 or F08A8.2 or F08A8.3 or F08A8.4 or F25C8.1 or F58F9.7 or F59F4.1) and (dhs-28 or maoc-1) and daf-22 | -
Beta oxidation of intermediary fatty acid C14:2 (peroxisomal) | 3 H2O + 3 NAD+ + NADPH + 3 CoA + 2 O2 + Intermediary fatty acid C14:2 => 2 H+ + 3 NADH + NADP+ + 3 Acetyl-CoA + 2 Hydrogen peroxide + Octanoyl-CoA (n-C8:0CoA) | cytosol | - | (C48B4.1 or acox-1 or F08A8.2 or F08A8.3 or F08A8.4 or F25C8.1 or F58F9.7 or F59F4.1) and F58A6.1 and F53C11.3 and (dhs-28 or maoc-1) and daf-22 | -
Beta oxidation of eicosatrieonic acid (peroxisomal) | 2 H2O + 2 NAD+ + 2 CoA + 2 O2 + dihomo-gamma-linolenyl coenzyme A => 2 H+ + 2 NADH + 2 Acetyl-CoA + 2 Hydrogen peroxide + Intermediary fatty acid C16:3 | cytosol | - | (C48B4.1 or acox-1 or F08A8.2 or F08A8.3 or F08A8.4 or F25C8.1 or F58F9.7 or F59F4.1) and (dhs-28 or maoc-1) and daf-22 | -
Beta oxidation of intermediary fatty acid C16:3 (peroxisomal) | H2O + NAD+ + NADPH + CoA + O2 + Intermediary fatty acid C16:3 => NADH + NADP+ + Acetyl-CoA + Hydrogen peroxide + Intermediary fatty acid C14:2 | cytosol | - | (C48B4.1 or acox-1 or F08A8.2 or F08A8.3 or F08A8.4 or F25C8.1 or F58F9.7 or F59F4.1) and F58A6.1 and F53C11.3 and (dhs-28 or maoc-1) and daf-22 | -
Beta oxidation of arachidonic acid (peroxisomal) | 2 H2O + 2 NAD+ + 2 CoA + O2 + C20:4-CoA => 2 H+ + 2 NADH + 2 Acetyl-CoA + Hydrogen peroxide + Intermediary fatty acid C16:3 | cytosol | - | (C48B4.1 or acox-1 or F08A8.2 or F08A8.3 or F08A8.4 or F25C8.1 or F58F9.7 or F59F4.1) and F58A6.1 and (dhs-28 or maoc-1) and daf-22 | -
Beta oxidation of eicosatetraeonic acid (peroxisomal) | 2 H2O + 2 NAD+ + 2 CoA + 2 O2 + eicosatetranoyl coenzyme A => 2 H+ + 2 NADH + 2 Acetyl-CoA + 2 Hydrogen peroxide + Intermediary fatty acid C16:4 | cytosol | - | (C48B4.1 or acox-1 or F08A8.2 or F08A8.3 or F08A8.4 or F25C8.1 or F58F9.7 or F59F4.1) and (dhs-28 or maoc-1) and daf-22 | -
Beta oxidation of intermediary fatty acid C16:4 (peroxisomal) | 4 H2O + 4 NAD+ + 2 NADPH + 4 CoA + 3 O2 + Intermediary fatty acid C16:4 => 2 H+ + 4 NADH + 2 NADP+ + 4 Acetyl-CoA + 3 Hydrogen peroxide + Intermediary fatty acid C8:1 | cytosol | - | (C48B4.1 or acox-1 or F08A8.2 or F08A8.3 or F08A8.4 or F25C8.1 or F58F9.7 or F59F4.1) and F58A6.1 and F53C11.3 and (dhs-28 or maoc-1) and daf-22 | -
Beta oxidation of eicosapentanoic acid (peroxisomal) | 2 H2O + 2 NAD+ + 2 CoA + O2 + timnodonyl coenzyme A => 2 H+ + 2 NADH + 2 Acetyl-CoA + Hydrogen peroxide + Intermediary fatty acid C16:4 | cytosol | - | (C48B4.1 or acox-1 or F08A8.2 or F08A8.3 or F08A8.4 or F25C8.1 or F58F9.7 or F59F4.1) and F58A6.1 and (dhs-28 or maoc-1) and daf-22 | -
Beta oxidation of fa17p0iso (peroxisomal) | H2O + NAD+ + CoA + O2 + Fatty acyl (C17:iso) coa => H+ + NADH + Acetyl-CoA + Hydrogen peroxide + Fatty acyl (C15:iso) coa | cytosol | - | (C48B4.1 or acox-1 or F08A8.2 or F08A8.3 or F08A8.4 or F25C8.1 or F58F9.7 or F59F4.1) and (dhs-28 or maoc-1) and daf-22 | -
Beta oxidation of fa15p0iso (peroxisomal) | 3 H2O + 3 NAD+ + 3 CoA + 3 O2 + Fatty acyl (C15:iso) coa => 3 H+ + 3 NADH + 3 Acetyl-CoA + 3 Hydrogen peroxide + Fatty acyl (C9:iso) coa | cytosol | - | (C48B4.1 or acox-1 or F08A8.2 or F08A8.3 or F08A8.4 or F25C8.1 or F58F9.7 or F59F4.1) and (dhs-28 or maoc-1) and daf-22 | -
Beta oxidation of fa19c11 (peroxisomal) | H2O + NAD+ + CoA + O2 + cis-11,12-methyleneoctadecanoyl coa => H+ + NADH + Acetyl-CoA + Hydrogen peroxide + cis-9,10-methylenehexadecanoyl coa | cytosol | - | (C48B4.1 or acox-1 or F08A8.2 or F08A8.3 or F08A8.4 or F25C8.1 or F58F9.7 or F59F4.1) and (dhs-28 or maoc-1) and daf-22 | -
Beta oxidation of fa17c9 (peroxisomal) | 3 H2O + 3 NAD+ + 3 CoA + 3 O2 + cis-9,10-methylenehexadecanoyl coa => 3 H+ + 3 NADH + 3 Acetyl-CoA + 3 Hydrogen peroxide + cis-3,4-methylenedecanoyl coa | cytosol | - | (C48B4.1 or acox-1 or F08A8.2 or F08A8.3 or F08A8.4 or F25C8.1 or F58F9.7 or F59F4.1) and (dhs-28 or maoc-1) and daf-22 | -
beta oxidation of very long chain fatty acid | 3 H2O + 3 NAD+ + 3 CoA + 3 O2 + Fatty acyl (C24:0) coa => 3 H+ + 3 NADH + 3 Acetyl-CoA + 3 Hydrogen peroxide + Stearoyl-CoA (n-C18:0CoA) | cytosol | - | (C48B4.1 or acox-1 or F08A8.2 or F08A8.3 or F08A8.4 or F25C8.1 or F58F9.7 or F59F4.1) and (dhs-28 or maoc-1) and daf-22 | -
Beta oxidation of stcoa (peroxisomal) | H2O + NAD+ + CoA + O2 + Stearoyl-CoA (n-C18:0CoA) => H+ + NADH + Acetyl-CoA + Hydrogen peroxide + Palmitoyl-CoA (n-C16:0CoA) | cytosol | - | (C48B4.1 or acox-1 or F08A8.2 or F08A8.3 or F08A8.4 or F25C8.1 or F58F9.7 or F59F4.1) and (dhs-28 or maoc-1) and daf-22 | -
Palmitoyl-CoA oxidase | O2 + Palmitoyl-CoA (n-C16:0CoA) => Hydrogen peroxide + trans-Hexadec-2-enoyl-CoA | cytosol | - | C48B4.1 or acox-1 or F08A8.2 or F08A8.3 or F08A8.4 or F25C8.1 or F58F9.7 or F59F4.1 | -
peroxisomal multifunctional enzyme type 2 (acting on hdd2coa) | H2O + NAD+ + trans-Hexadec-2-enoyl-CoA => H+ + NADH + 3-Oxohexadecanoyl-CoA | cytosol | - | dhs-28 or maoc-1 | -
myristoyl-CoA:acetylCoA C-myristoyltransferase | CoA + 3-Oxohexadecanoyl-CoA => Acetyl-CoA + Tetradecanoyl-CoA (n-C14:0CoA) | cytosol | - | daf-22 | -
Tetradecanoyl-CoA oxidase | O2 + Tetradecanoyl-CoA (n-C14:0CoA) => Hydrogen peroxide + trans-Tetradec-2-enoyl-CoA | cytosol | - | C48B4.1 or acox-1 or F08A8.2 or F08A8.3 or F08A8.4 or F25C8.1 or F58F9.7 or F59F4.1 | -
peroxisomal multifunctional enzyme type 2 (acting on td2coa) | H2O + NAD+ + trans-Tetradec-2-enoyl-CoA => H+ + NADH + 3-Oxotetradecanoyl-CoA | cytosol | - | dhs-28 or maoc-1 | -
Lauroyl-CoA:acetyl-CoA C-acyltransferase | CoA + 3-Oxotetradecanoyl-CoA => Acetyl-CoA + Dodecanoyl-CoA (n-C12:0CoA) | cytosol | - | daf-22 | -
Lauroyl-CoA oxidase | O2 + Dodecanoyl-CoA (n-C12:0CoA) => Hydrogen peroxide + trans-Dodec-2-enoyl-CoA | cytosol | - | C48B4.1 or acox-1 or F08A8.2 or F08A8.3 or F08A8.4 or F25C8.1 or F58F9.7 or F59F4.1 | -
peroxisomal multifunctional enzyme type 2 (acting on dd2coa) | H2O + NAD+ + trans-Dodec-2-enoyl-CoA => H+ + NADH + 3-Oxododecanoyl-CoA | cytosol | - | dhs-28 or maoc-1 | -
Decanoyl-CoA:acetyl-CoA C-acyltransferase | CoA + 3-Oxododecanoyl-CoA => Acetyl-CoA + decanoyl-CoA | cytosol | - | daf-22 | -
Decanoyl-CoA oxidase | O2 + decanoyl-CoA => Hydrogen peroxide + trans-Dec-2-enoyl-CoA | cytosol | - | C48B4.1 or acox-1 or F08A8.2 or F08A8.3 or F08A8.4 or F25C8.1 or F58F9.7 or F59F4.1 | -
peroxisomal multifunctional enzyme type 2 (acting on dc2coa) | H2O + NAD+ + trans-Dec-2-enoyl-CoA => H+ + NADH + 3-Oxodecanoyl-CoA | cytosol | - | dhs-28 or maoc-1 | -
Octanoyl-CoA:acetyl-CoA C-acyltransferase | CoA + 3-Oxodecanoyl-CoA => Acetyl-CoA + Octanoyl-CoA (n-C8:0CoA) | cytosol | - | daf-22 | -

Genes: C48B4.1, acox-1, F08A8.2, F08A8.3, F08A8.4, F25C8.1, F58F9.7, F59F4.1, dhs-28, maoc-1, daf-22, F58A6.1, F53C11.3